Reactions with no subsystem in an organism or community that the file does not name (part 123 of 167)
Subsystem of consensus_com (YunliEricHsieh/IMIC), a genome-scale metabolic model of an organism or community that the file does not name. It holds 47517 reactions and 12005 genes.

- MNXM1 + MNXM10 + MNXM734590 => MNXM8 + MNXM1107139 in the cytosol_13. MNXR107167_c13_r, encoded by HLV40_RS14195.
- MNXM8 + MNXM1107139 => MNXM1 + MNXM10 + MNXM734590 in the cytosol_13. MNXR107167_c13, encoded by HLV40_RS14195.
- MNXM1 + MNXM10 + MNXM735687 => MNXM8 + MNXM1820 in the cytosol_13. MNXR146244_c13_r, encoded by HLV40_RS04520.
- MNXM8 + MNXM1820 => MNXM1 + MNXM10 + MNXM735687 in the cytosol_13. MNXR146244_c13, encoded by HLV40_RS04520.
- MNXM1 + MNXM10 + MNXM731281 => MNXM8 + MNXM737068 in the cytosol_13. MNXR146765_c13_r, encoded by HLV40_RS04520.
- MNXM8 + MNXM737068 => MNXM1 + MNXM10 + MNXM731281 in the cytosol_13. MNXR146765_c13, encoded by HLV40_RS04520.
- MNXM1 + MNXM10 + MNXM727819 => MNXM8 + MNXM740330 in the cytosol_13. MNXR151636_c13_r, encoded by HLV40_RS05050.
- MNXM8 + MNXM740330 => MNXM1 + MNXM10 + MNXM727819 in the cytosol_13. MNXR151636_c13, encoded by HLV40_RS05050.
- 2 MNXM1 + MNXM10 + MNXM1107694 => MNXM8 + H2O + MNXM1106181 in the cytosol_13. MNXR107259_c13_r, encoded by HLV40_RS14310.
- MNXM8 + H2O + MNXM1106181 => 2 MNXM1 + MNXM10 + MNXM1107694 in the cytosol_13. MNXR107259_c13, encoded by HLV40_RS14310.
- 2 MNXM1 + MNXM10 + MNXM1107683 => MNXM8 + H2O + MNXM1105990 in the cytosol_13. MNXR146215_c13_r, encoded by HLV40_RS10780 or HLV40_RS16530.
- MNXM8 + H2O + MNXM1105990 => 2 MNXM1 + MNXM10 + MNXM1107683 in the cytosol_13. MNXR146215_c13, encoded by HLV40_RS10780 or HLV40_RS16530.
- MNXM1 + MNXM10 + MNXM1105990 => MNXM8 + MNXM1102094 in the cytosol_13. MNXR189842_c13_r, encoded by HLV40_RS02675.
- MNXM8 + MNXM1102094 => MNXM1 + MNXM10 + MNXM1105990 in the cytosol_13. MNXR189842_c13, encoded by HLV40_RS02675.
- MNXM1 + MNXM10 + MNXM617 => MNXM8 + MNXM281 in the cytosol_13. MNXR97399_c13_r, encoded by HLV40_RS05765 or HLV40_RS13700 and HLV40_RS11210.
- MNXM8 + H2O => 2 MNXM1 + MNXM728294 + MNXM355 in the cytosol_13. MNXR145755_c13, encoded by HLV40_RS06300 or HLV40_RS07410 or HLV40_RS13140.
- MNXM1 + H2O + MNXM734337 => MNXM741173 + MNXM726749 in the cytosol_13. MNXR148456_c13, encoded by HLV40_RS01780 or HLV40_RS14775.
- H2O + MNXM726749 => MNXM1 + MNXM29 + MNXM726965 in the cytosol_13. MNXR149049_c13, encoded by HLV40_RS09905.
- 2 MNXM1 + 2 MNXM738702 + MNXM617 => 2 MNXM5 + MNXM1103936 in the cytosol_13. MNXR188902_c13, encoded by HLV40_RS05765 or HLV40_RS13700 and HLV40_RS11210.
- MNXM1 + MNXM1103936 + MNXM257 + MNXM1105928 => MNXM234 + MNXM1107623 + MNXM1102150 in the cytosol_13. MNXR191201_c13_r, encoded by HLV40_RS13695.
- MNXM234 + MNXM1107623 + MNXM1102150 => MNXM1 + MNXM1103936 + MNXM257 + MNXM1105928 in the cytosol_13. MNXR191201_c13, encoded by HLV40_RS13695.
- MNXM3 + MNXM1105928 => MNXM11 + MNXM1105937 in the cytosol_13. MNXR192639_c13, encoded by HLV39_RS14160.
- 12 MNXM1 + 8 MNXM738702 + 4 MNXM731940 + MNXM8756 => 4 H2O + 8 MNXM5 + 4 MNXM13 + 4 MNXM740696 + MNXM8748 in the cytosol_13. MNXR137622_c13, encoded by HLV40_RS03995 or HLV40_RS09940 or HLV40_RS10090 or HLV40_RS11840 or HLV40_RS16605.
- MNXM5 + MNXM738759 => MNXM1 + MNXM738702 + MNXM2593 in the cytosol_13. MNXR112467_c13, encoded by HLV40_RS00010.
- 12 MNXM1 + 8 MNXM738702 + 4 MNXM731940 + MNXM7450 => 4 H2O + 8 MNXM5 + 4 MNXM13 + 4 MNXM740696 + MNXM8750 in the cytosol_13. MNXR137623_c13, encoded by HLV40_RS03995 or HLV40_RS09940 or HLV40_RS10090 or HLV40_RS11840 or HLV40_RS16605.
- MNXM5 + MNXM3963 => MNXM738702 + MNXM13 + MNXM20 in the cytosol_13. MNXR173084_c13, encoded by HLV40_RS16115.
- MNXM735438 + MNXM20 + MNXM1106019 => MNXM25 + MNXM13 + MNXM1105860 in the cytosol_13. MNXR148374_c13, encoded by HLV40_RS02200 and HLV40_RS12235 and HLV40_RS15525.
- MNXM1 + MNXM25 + MNXM731932 => MNXM732923 + MNXM65205 in the cytosol_13. MNXR134493_c13_r, encoded by HLV40_RS11425.
- MNXM732923 + MNXM65205 => MNXM1 + MNXM25 + MNXM731932 in the cytosol_13. MNXR134493_c13, encoded by HLV40_RS11425.
- 15 MNXM1 + 10 MNXM738702 + 5 MNXM731940 + MNXM8603 => 5 H2O + 10 MNXM5 + 5 MNXM13 + 5 MNXM740696 + MNXM8998 in the cytosol_13. MNXR137624_c13, encoded by HLV40_RS03995 or HLV40_RS09940 or HLV40_RS10090 or HLV40_RS11840 or HLV40_RS16605.
- MNXM5 + MNXM1105855 => MNXM1 + MNXM738702 + MNXM1104491 in the cytosol_13. MNXR192435_c13, encoded by HLV40_RS10200.
- MNXM1 + MNXM738702 + MNXM1104491 => MNXM5 + MNXM1105855 in the cytosol_13. MNXR192435_c13_r, encoded by HLV40_RS10200.
- MNXM1105855 => MNXM1107898 in the cytosol_13. MNXR145972_c13, encoded by HLV40_RS02420.
- MNXM1107898 => MNXM1105857 in the cytosol_13. MNXR191977_c13_r, encoded by HLV40_RS14245.
- MNXM1105857 => MNXM1107898 in the cytosol_13. MNXR191977_c13, encoded by HLV40_RS14245.
- MNXM1107898 => MNXM1105858 in the cytosol_13. MNXR191975_c13_r, encoded by HLV40_RS02420 or HLV40_RS12735.
- MNXM1105858 => MNXM1107898 in the cytosol_13. MNXR191975_c13, encoded by HLV40_RS02420 or HLV40_RS12735.
- MNXM1107898 => MNXM1105855 in the cytosol_13. MNXR145972_c13_r, encoded by HLV40_RS02420.
- MNXM1104702 + MNXM1105855 => MNXM1102128 + MNXM448 in the cytosol_13. MNXR152260_c13, encoded by HLV40_RS13110.
- MNXM40333 + MNXM1102128 => MNXM3 + MNXM1104823 in the cytosol_13. MNXR188974_c13_r, encoded by HLV40_RS00690 or HLV40_RS05660.
- MNXM3 + MNXM730 => MNXM40333 + MNXM1384 in the cytosol_13. MNXR95256_c13, encoded by HLV40_RS09565.
- MNXM1 + MNXM738702 + MNXM1384 => MNXM9 + MNXM5 + MNXM1062 in the cytosol_13. MNXR95530_c13, encoded by HLV39_RS15615.
- MNXM741173 + MNXM1062 => MNXM20 + MNXM817 in the cytosol_13. MNXR95388_c13_r, encoded by HLV40_RS11530 or HLV40_RS12555.
- MNXM732376 + MNXM20 => MNXM741173 + MNXM305 in the cytosol_13. MNXR151409_c13, encoded by HLV40_RS11530.
- MNXM8 + MNXM727276 + MNXM305 => MNXM10 + MNXM13 + MNXM1106156 in the cytosol_13. MNXR188437_c13, encoded by HLV40_RS00235 or HLV40_RS03530 or HLV40_RS05375 or HLV40_RS09930 or HLV40_RS10285 or HLV40_RS10705 or HLV40_RS11035 or HLV40_RS11535 or HLV40_RS12360 or HLV40_RS15635.
- MNXM1 + MNXM10 + MNXM732880 => MNXM8 + MNXM1118 in the cytosol_13. MNXR107413_c13_r, encoded by HLV40_RS14195.
- MNXM8 + MNXM1118 => MNXM1 + MNXM10 + MNXM732880 in the cytosol_13. MNXR107413_c13, encoded by HLV40_RS14195.
- MNXM1 + MNXM10 + MNXM734122 => MNXM8 + MNXM733896 in the cytosol_13. MNXR145252_c13_r, encoded by HLV40_RS00010.
- MNXM8 + MNXM733896 => MNXM1 + MNXM10 + MNXM734122 in the cytosol_13. MNXR145252_c13, encoded by HLV40_RS00010.
- MNXM1 + MNXM10 + MNXM1637 => MNXM8 + MNXM1105737 in the cytosol_13. MNXR147647_c13_r, encoded by HLV40_RS08995.
- MNXM1105737 => MNXM14541 in the cytosol_13. MNXR135165_c13_r, encoded by HLV40_RS08985 or HLV40_RS10030.
- MNXM14541 => MNXM1105737 in the cytosol_13. MNXR135165_c13, encoded by HLV40_RS08985 or HLV40_RS10030.
- MNXM8 + MNXM3 => MNXM1 + MNXM40333 + MNXM5 in the cytosol_13. MNXR101882_c13, encoded by HLV40_RS15095.
- 15 MNXM1 + 10 MNXM738702 + 5 MNXM731940 + MNXM8756 => 5 H2O + 10 MNXM5 + 5 MNXM13 + 5 MNXM740696 + MNXM8752 in the cytosol_13. MNXR137626_c13, encoded by HLV40_RS03995 or HLV40_RS09940 or HLV40_RS10090 or HLV40_RS11840 or HLV40_RS16605.
- MNXM5 + MNXM737068 => MNXM1 + MNXM738702 + MNXM146363 in the cytosol_13. MNXR173194_c13, encoded by HLV40_RS10880.
- MNXM8 + MNXM146363 => MNXM1 + MNXM10 + MNXM1737 in the cytosol_13. MNXR173190_c13, encoded by HLV40_RS14080.
- MNXM1 + MNXM10 + MNXM730559 => MNXM8 + MNXM730462 in the cytosol_13. MNXR145254_c13_r, encoded by HLV40_RS15050.
- MNXM8 + MNXM730462 => MNXM1 + MNXM10 + MNXM730559 in the cytosol_13. MNXR145254_c13, encoded by HLV40_RS15050.
- MNXM1 + MNXM10 + MNXM310 => MNXM8 + MNXM909 in the cytosol_13. MNXR101008_c13_r, encoded by HLV40_RS10880.
- MNXM8 + MNXM727276 + MNXM263 => MNXM10 + MNXM13 + MNXM1104451 in the cytosol_13. MNXR190426_c13, encoded by HLV40_RS11145.
- MNXM1 + MNXM10 + MNXM310 => MNXM8 + MNXM732881 in the cytosol_13. MNXR152942_c13_r, encoded by HLV40_RS10880.
- MNXM8 + MNXM732881 => MNXM1 + MNXM10 + MNXM310 in the cytosol_13. MNXR152942_c13, encoded by HLV40_RS10880.
- MNXM1 + MNXM10 + MNXM737266 => MNXM8 + H2O + MNXM473 in the cytosol_13. MNXR152947_c13_r, encoded by HLV40_RS00235 or HLV40_RS03530 or HLV40_RS04580 or HLV40_RS04620 or HLV40_RS05375 or HLV40_RS09930 or HLV40_RS10285 or HLV40_RS11035 or HLV40_RS11535 or HLV40_RS12360 or HLV40_RS14380 or HLV40_RS15635.
- MNXM8 + MNXM1277 => MNXM1 + MNXM10 + MNXM1024 in the cytosol_13. MNXR100066_c13, encoded by HLV40_RS10540 or HLV40_RS11155 or HLV40_RS11360.
- 2 MNXM1 + MNXM10 + MNXM850 => MNXM8 + H2O + MNXM4270 in the cytosol_13. MNXR105348_c13_r, encoded by HLV40_RS00235 or HLV40_RS03530 or HLV40_RS04555 or HLV40_RS04580 or HLV40_RS04620 or HLV40_RS05375 or HLV40_RS09930 or HLV40_RS10285 or HLV40_RS11035 or HLV40_RS11535 or HLV40_RS12360 or HLV40_RS14380.
- MNXM8 + H2O + MNXM4270 => 2 MNXM1 + MNXM10 + MNXM850 in the cytosol_13. MNXR105348_c13, encoded by HLV40_RS00235 or HLV40_RS03530 or HLV40_RS04555 or HLV40_RS04580 or HLV40_RS04620 or HLV40_RS05375 or HLV40_RS09930 or HLV40_RS10285 or HLV40_RS11035 or HLV40_RS11535 or HLV40_RS12360 or HLV40_RS14380.
- 2 MNXM1 + MNXM10 + MNXM735208 => MNXM8 + H2O + MNXM479 in the cytosol_13. MNXR95004_c13_r, encoded by HLV40_RS00235 or HLV40_RS03530 or HLV40_RS04555 or HLV40_RS04580 or HLV40_RS04620 or HLV40_RS05375 or HLV40_RS09930 or HLV40_RS10285 or HLV40_RS11035 or HLV40_RS11535 or HLV40_RS12360 or HLV40_RS14380.
- MNXM1 + MNXM10 + MNXM479 => MNXM8 + MNXM4964 in the cytosol_13. MNXR108795_c13_r, encoded by HLV40_RS02675 or HLV40_RS04575.
- MNXM8 + MNXM4964 => MNXM1 + MNXM10 + MNXM479 in the cytosol_13. MNXR108795_c13, encoded by HLV40_RS02675 or HLV40_RS04575.
- 2 MNXM1 + MNXM10 + MNXM730246 => MNXM8 + H2O + MNXM726701 in the cytosol_13. MNXR151464_c13_r, encoded by HLV40_RS00235 or HLV40_RS03530 or HLV40_RS04580 or HLV40_RS05375 or HLV40_RS09930 or HLV40_RS10285 or HLV40_RS11035 or HLV40_RS11535 or HLV40_RS12360 or HLV40_RS14380.
- MNXM8 + H2O + MNXM726701 => 2 MNXM1 + MNXM10 + MNXM730246 in the cytosol_13. MNXR151464_c13, encoded by HLV40_RS00235 or HLV40_RS03530 or HLV40_RS04580 or HLV40_RS05375 or HLV40_RS09930 or HLV40_RS10285 or HLV40_RS11035 or HLV40_RS11535 or HLV40_RS12360 or HLV40_RS14380.
- MNXM1 + MNXM10 + MNXM729615 => MNXM8 + MNXM1233 in the cytosol_13. MNXR147917_c13_r, encoded by HLV40_RS06040.
- MNXM8 + MNXM1233 => MNXM1 + MNXM10 + MNXM1108175 in the cytosol_13. MNXR192072_c13_r, encoded by HLV40_RS10880.
- 2 MNXM1 + MNXM10 + MNXM2422 => MNXM8 + H2O + MNXM2716 in the cytosol_13. MNXR107839_c13_r, encoded by HLV40_RS00235 or HLV40_RS03530 or HLV40_RS04555 or HLV40_RS04580 or HLV40_RS05375 or HLV40_RS09930 or HLV40_RS10285 or HLV40_RS10705 or HLV40_RS11035 or HLV40_RS11535 or HLV40_RS12360 or HLV40_RS14380 or HLV40_RS15635.
- MNXM8 + H2O + MNXM2716 => 2 MNXM1 + MNXM10 + MNXM2422 in the cytosol_13. MNXR107839_c13, encoded by HLV40_RS00235 or HLV40_RS03530 or HLV40_RS04555 or HLV40_RS04580 or HLV40_RS05375 or HLV40_RS09930 or HLV40_RS10285 or HLV40_RS10705 or HLV40_RS11035 or HLV40_RS11535 or HLV40_RS12360 or HLV40_RS14380 or HLV40_RS15635.
- 2 MNXM1 + MNXM10 + MNXM730078 => MNXM8 + H2O + MNXM1593 in the cytosol_13. MNXR107840_c13_r, encoded by HLV40_RS00235 or HLV40_RS03530 or HLV40_RS04580 or HLV40_RS04620 or HLV40_RS09930 or HLV40_RS11035 or HLV40_RS11535.
- MNXM8 + H2O + MNXM1593 => 2 MNXM1 + MNXM10 + MNXM730078 in the cytosol_13. MNXR107840_c13, encoded by HLV40_RS00235 or HLV40_RS03530 or HLV40_RS04580 or HLV40_RS04620 or HLV40_RS09930 or HLV40_RS11035 or HLV40_RS11535.
- MNXM1 + MNXM10 + MNXM735455 => MNXM8 + MNXM1281 in the cytosol_13. MNXR147964_c13_r, encoded by HLV40_RS00445.
- MNXM8 + MNXM1281 => MNXM1 + MNXM10 + MNXM735455 in the cytosol_13. MNXR147964_c13, encoded by HLV40_RS00445.
- 2 MNXM1 + MNXM10 + MNXM738927 => MNXM8 + H2O + MNXM940 in the cytosol_13. MNXR104876_c13_r, encoded by HLV40_RS00235 or HLV40_RS03530 or HLV40_RS04555 or HLV40_RS04580 or HLV40_RS05375 or HLV40_RS09930 or HLV40_RS10285 or HLV40_RS10705 or HLV40_RS11035 or HLV40_RS11535 or HLV40_RS12360 or HLV40_RS14380 or HLV40_RS15635.
- MNXM8 + MNXM727604 => MNXM1 + MNXM10 + MNXM541 in the cytosol_13. MNXR102527_c13, encoded by HLV40_RS05250.
- 2 MNXM1 + MNXM10 + MNXM645 => MNXM8 + H2O + MNXM1401 in the cytosol_13. MNXR94831_c13_r, encoded by HLV40_RS00235 or HLV40_RS03530 or HLV40_RS04555 or HLV40_RS04580 or HLV40_RS04620 or HLV40_RS05375 or HLV40_RS09930 or HLV40_RS10285 or HLV40_RS10705 or HLV40_RS11035 or HLV40_RS11535 or HLV40_RS12360 or HLV40_RS14380 or HLV40_RS15635.
- MNXM8 + 2 H2O + MNXM848 => MNXM1 + MNXM10 + MNXM733010 in the cytosol_13. MNXR145234_c13, encoded by HLV40_RS11335.
- 2 MNXM1 + MNXM10 + MNXM1572 => MNXM8 + H2O + MNXM305 in the cytosol_13. MNXR105358_c13_r, encoded by HLV40_RS00235 or HLV40_RS03530 or HLV40_RS04555 or HLV40_RS04580 or HLV40_RS05375 or HLV40_RS09930 or HLV40_RS10285 or HLV40_RS10705 or HLV40_RS11035 or HLV40_RS11535 or HLV40_RS12360 or HLV40_RS14380 or HLV40_RS15635.
- MNXM8 + H2O + MNXM727276 + MNXM305 => MNXM1 + MNXM10 + MNXM60 + MNXM1106156 in the cytosol_13. MNXR101668_c13, encoded by HLV40_RS00235 or HLV40_RS03530 or HLV40_RS05375 or HLV40_RS09930 or HLV40_RS10285 or HLV40_RS10705 or HLV40_RS11035 or HLV40_RS11535 or HLV40_RS12360 or HLV40_RS15635.
- 3 MNXM1 + MNXM10 + MNXM726803 => MNXM8 + H2O + MNXM730595 in the cytosol_13. MNXR151083_c13_r, encoded by HLV40_RS00235 or HLV40_RS03530 or HLV40_RS04580 or HLV40_RS05375 or HLV40_RS09930 or HLV40_RS10285 or HLV40_RS11035 or HLV40_RS11535 or HLV40_RS12360 or HLV40_RS14380.
- MNXM8 + H2O + MNXM730595 => 3 MNXM1 + MNXM10 + MNXM726803 in the cytosol_13. MNXR151083_c13, encoded by HLV40_RS00235 or HLV40_RS03530 or HLV40_RS04580 or HLV40_RS05375 or HLV40_RS09930 or HLV40_RS10285 or HLV40_RS11035 or HLV40_RS11535 or HLV40_RS12360 or HLV40_RS14380.
- MNXM1 + MNXM10 + MNXM2149 => MNXM8 + MNXM731537 in the cytosol_13. MNXR148468_c13_r, encoded by HLV40_RS04575.
- MNXM8 + MNXM731537 => MNXM1 + MNXM10 + MNXM2149 in the cytosol_13. MNXR148468_c13, encoded by HLV40_RS04575.
- MNXM1 + MNXM10 + MNXM3482 => MNXM8 + MNXM3460 in the cytosol_13. MNXR97263_c13_r, encoded by HLV40_RS09230 or HLV40_RS14205.
- MNXM8 + MNXM3460 => MNXM1 + MNXM10 + MNXM3482 in the cytosol_13. MNXR97263_c13, encoded by HLV40_RS09230 or HLV40_RS14205.
- 2 MNXM1 + MNXM10 + MNXM727084 => MNXM8 + H2O + MNXM1107920 in the cytosol_13. MNXR152688_c13_r, encoded by HLV40_RS00235 or HLV40_RS03530 or HLV40_RS04580 or HLV40_RS05375 or HLV40_RS09930 or HLV40_RS10285 or HLV40_RS11035 or HLV40_RS11535 or HLV40_RS12360 or HLV40_RS14380.
- MNXM8 + H2O + MNXM1107920 => 2 MNXM1 + MNXM10 + MNXM727084 in the cytosol_13. MNXR152688_c13, encoded by HLV40_RS00235 or HLV40_RS03530 or HLV40_RS04580 or HLV40_RS05375 or HLV40_RS09930 or HLV40_RS10285 or HLV40_RS11035 or HLV40_RS11535 or HLV40_RS12360 or HLV40_RS14380.
- 2 MNXM1 + MNXM10 + MNXM1107209 => MNXM8 + H2O + MNXM1174 in the cytosol_13. MNXR192167_c13_r, encoded by HLV40_RS00235 or HLV40_RS03530 or HLV40_RS04555 or HLV40_RS04580 or HLV40_RS05375 or HLV40_RS09930 or HLV40_RS10285 or HLV40_RS10705 or HLV40_RS11035 or HLV40_RS11535 or HLV40_RS12360 or HLV40_RS14380 or HLV40_RS15635.
- MNXM8 + H2O + MNXM1174 => 2 MNXM1 + MNXM10 + MNXM1107209 in the cytosol_13. MNXR192167_c13, encoded by HLV40_RS00235 or HLV40_RS03530 or HLV40_RS04555 or HLV40_RS04580 or HLV40_RS05375 or HLV40_RS09930 or HLV40_RS10285 or HLV40_RS10705 or HLV40_RS11035 or HLV40_RS11535 or HLV40_RS12360 or HLV40_RS14380 or HLV40_RS15635.
- MNXM1 + MNXM10 + MNXM3794 => MNXM8 + MNXM2673 in the cytosol_13. MNXR109041_c13_r, encoded by HLV40_RS00010.
- MNXM8 + MNXM2673 => MNXM1 + MNXM10 + MNXM3794 in the cytosol_13. MNXR109041_c13, encoded by HLV40_RS00010.
- MNXM1 + MNXM10 + MNXM1174 => MNXM8 + MNXM1103845 in the cytosol_13. MNXR189056_c13_r, encoded by HLV40_RS02675.
- MNXM8 + MNXM737312 => MNXM10 + MNXM13 + MNXM153 in the cytosol_13. MNXR146103_c13, encoded by HLV40_RS00685.
- MNXM1 + MNXM10 + MNXM1104147 => MNXM8 + MNXM1104176 in the cytosol_13. MNXR109134_c13_r, encoded by HLV40_RS15605.
- MNXM8 + MNXM1104176 => MNXM1 + MNXM10 + MNXM1104147 in the cytosol_13. MNXR109134_c13, encoded by HLV40_RS15605.
- MNXM1 + MNXM10 + MNXM1104105 => MNXM8 + MNXM1106013 in the cytosol_13. MNXR189058_c13_r, encoded by HLV40_RS15605.
- MNXM8 + MNXM1106013 => MNXM1 + MNXM10 + MNXM1104105 in the cytosol_13. MNXR189058_c13, encoded by HLV40_RS15605.
- MNXM1 + MNXM10 + MNXM728193 => MNXM8 + MNXM730484 in the cytosol_13. MNXR148983_c13_r, encoded by HLV40_RS15050.
- MNXM8 + MNXM730484 => MNXM1 + MNXM10 + MNXM728193 in the cytosol_13. MNXR148983_c13, encoded by HLV40_RS15050.
- MNXM1 + MNXM10 + MNXM727178 => MNXM8 + MNXM730486 in the cytosol_13. MNXR95669_c13_r, encoded by HLV40_RS15050.
- MNXM8 + MNXM730486 => MNXM1 + MNXM10 + MNXM727178 in the cytosol_13. MNXR95669_c13, encoded by HLV40_RS15050.
- MNXM1 + MNXM10 + MNXM1633 => MNXM8 + MNXM2931 in the cytosol_13. MNXR94833_c13_r, encoded by HLV40_RS02675.
- MNXM8 + MNXM2931 => MNXM1 + MNXM10 + MNXM1633 in the cytosol_13. MNXR94833_c13, encoded by HLV40_RS02675.
- 2 MNXM1 + MNXM10 + MNXM3473 => MNXM8 + H2O + MNXM1633 in the cytosol_13. MNXR94840_c13_r, encoded by HLV40_RS00235 or HLV40_RS03530 or HLV40_RS04555 or HLV40_RS04580 or HLV40_RS05375 or HLV40_RS09930 or HLV40_RS10285 or HLV40_RS10705 or HLV40_RS11035 or HLV40_RS11535 or HLV40_RS12360 or HLV40_RS14380 or HLV40_RS15635.
- MNXM8 + H2O + MNXM1633 => 2 MNXM1 + MNXM10 + MNXM3473 in the cytosol_13. MNXR94840_c13, encoded by HLV40_RS00235 or HLV40_RS03530 or HLV40_RS04555 or HLV40_RS04580 or HLV40_RS05375 or HLV40_RS09930 or HLV40_RS10285 or HLV40_RS10705 or HLV40_RS11035 or HLV40_RS11535 or HLV40_RS12360 or HLV40_RS14380 or HLV40_RS15635.
- 2 MNXM1 + MNXM10 + MNXM3287 => MNXM8 + H2O + MNXM4183 in the cytosol_13. MNXR94912_c13_r, encoded by HLV40_RS00235 or HLV40_RS03530 or HLV40_RS04580 or HLV40_RS05375 or HLV40_RS09930 or HLV40_RS10285 or HLV40_RS11035 or HLV40_RS11535 or HLV40_RS12360 or HLV40_RS14380.
- MNXM8 + H2O + MNXM4183 => 2 MNXM1 + MNXM10 + MNXM3287 in the cytosol_13. MNXR94912_c13, encoded by HLV40_RS00235 or HLV40_RS03530 or HLV40_RS04580 or HLV40_RS05375 or HLV40_RS09930 or HLV40_RS10285 or HLV40_RS11035 or HLV40_RS11535 or HLV40_RS12360 or HLV40_RS14380.
- 2 MNXM1 + MNXM10 + MNXM730643 => MNXM8 + H2O + MNXM730543 in the cytosol_13. MNXR94928_c13_r, encoded by HLV40_RS00235 or HLV40_RS03530 or HLV40_RS04555 or HLV40_RS04580 or HLV40_RS05375 or HLV40_RS09930 or HLV40_RS10285 or HLV40_RS10705 or HLV40_RS11035 or HLV40_RS11535 or HLV40_RS12360 or HLV40_RS14380 or HLV40_RS15635.
- MNXM8 + H2O + MNXM730543 => 2 MNXM1 + MNXM10 + MNXM730643 in the cytosol_13. MNXR94928_c13, encoded by HLV40_RS00235 or HLV40_RS03530 or HLV40_RS04555 or HLV40_RS04580 or HLV40_RS05375 or HLV40_RS09930 or HLV40_RS10285 or HLV40_RS10705 or HLV40_RS11035 or HLV40_RS11535 or HLV40_RS12360 or HLV40_RS14380 or HLV40_RS15635.
- 2 MNXM1 + MNXM10 + MNXM732179 => MNXM8 + H2O + MNXM1057 in the cytosol_13. MNXR149018_c13_r, encoded by HLV40_RS00235 or HLV40_RS03530 or HLV40_RS04555 or HLV40_RS04580 or HLV40_RS05375 or HLV40_RS09930 or HLV40_RS10285 or HLV40_RS10705 or HLV40_RS11035 or HLV40_RS11535 or HLV40_RS12360 or HLV40_RS14380 or HLV40_RS15635.
- MNXM8 + MNXM739346 => MNXM1 + MNXM10 + MNXM740871 in the cytosol_13. MNXR146427_c13, encoded by HLV40_RS00110.
- 2 MNXM1 + MNXM10 + MNXM91418 => MNXM8 + H2O + MNXM5416 in the cytosol_13. MNXR101326_c13_r, encoded by HLV40_RS00235 or HLV40_RS03530 or HLV40_RS04580 or HLV40_RS05375 or HLV40_RS09930 or HLV40_RS10285 or HLV40_RS11035 or HLV40_RS11535 or HLV40_RS12360 or HLV40_RS14380.
- MNXM8 + H2O + MNXM5416 => 2 MNXM1 + MNXM10 + MNXM91418 in the cytosol_13. MNXR101326_c13, encoded by HLV40_RS00235 or HLV40_RS03530 or HLV40_RS04580 or HLV40_RS05375 or HLV40_RS09930 or HLV40_RS10285 or HLV40_RS11035 or HLV40_RS11535 or HLV40_RS12360 or HLV40_RS14380.
- 2 MNXM1 + MNXM10 + MNXM2083 => MNXM8 + H2O + MNXM1527 in the cytosol_13. MNXR101805_c13_r, encoded by HLV40_RS00235 or HLV40_RS03530 or HLV40_RS04555 or HLV40_RS04580 or HLV40_RS05375 or HLV40_RS09930 or HLV40_RS10285 or HLV40_RS10705 or HLV40_RS11035 or HLV40_RS11535 or HLV40_RS12360 or HLV40_RS14380 or HLV40_RS15635.
- MNXM8 + H2O + MNXM1527 => 2 MNXM1 + MNXM10 + MNXM2083 in the cytosol_13. MNXR101805_c13, encoded by HLV40_RS00235 or HLV40_RS03530 or HLV40_RS04555 or HLV40_RS04580 or HLV40_RS05375 or HLV40_RS09930 or HLV40_RS10285 or HLV40_RS10705 or HLV40_RS11035 or HLV40_RS11535 or HLV40_RS12360 or HLV40_RS14380 or HLV40_RS15635.
- MNXM1 + MNXM10 + MNXM5879 => MNXM8 + MNXM5878 in the cytosol_13. MNXR109408_c13_r, encoded by HLV40_RS04575.
- MNXM8 + MNXM5878 => MNXM1 + MNXM10 + MNXM5879 in the cytosol_13. MNXR109408_c13, encoded by HLV40_RS04575.
- 2 MNXM1 + MNXM10 + MNXM4764 => MNXM8 + H2O + MNXM5879 in the cytosol_13. MNXR109411_c13_r, encoded by HLV40_RS00235 or HLV40_RS03530 or HLV40_RS04555 or HLV40_RS04580 or HLV40_RS04620 or HLV40_RS05375 or HLV40_RS09930 or HLV40_RS10285 or HLV40_RS11035 or HLV40_RS11535 or HLV40_RS12360 or HLV40_RS14380.
- MNXM8 + H2O + MNXM5879 => 2 MNXM1 + MNXM10 + MNXM4764 in the cytosol_13. MNXR109411_c13, encoded by HLV40_RS00235 or HLV40_RS03530 or HLV40_RS04555 or HLV40_RS04580 or HLV40_RS04620 or HLV40_RS05375 or HLV40_RS09930 or HLV40_RS10285 or HLV40_RS11035 or HLV40_RS11535 or HLV40_RS12360 or HLV40_RS14380.
- MNXM1 + MNXM10 + MNXM2194 => MNXM8 + MNXM3180 in the cytosol_13. MNXR109444_c13_r, encoded by HLV40_RS00235 or HLV40_RS03530 or HLV40_RS04580 or HLV40_RS05375 or HLV40_RS10285 or HLV40_RS11035 or HLV40_RS11535 or HLV40_RS12360.
- MNXM8 + MNXM3180 => MNXM1 + MNXM10 + MNXM2194 in the cytosol_13. MNXR109444_c13, encoded by HLV40_RS00235 or HLV40_RS03530 or HLV40_RS04580 or HLV40_RS05375 or HLV40_RS10285 or HLV40_RS11035 or HLV40_RS11535 or HLV40_RS12360.
- 2 MNXM1 + MNXM10 + MNXM2088 => MNXM8 + H2O + MNXM2194 in the cytosol_13. MNXR109445_c13_r, encoded by HLV40_RS00235 or HLV40_RS03530 or HLV40_RS04580 or HLV40_RS05375 or HLV40_RS10285 or HLV40_RS11035 or HLV40_RS11535 or HLV40_RS12360.
- MNXM8 + H2O + MNXM2194 => 2 MNXM1 + MNXM10 + MNXM2088 in the cytosol_13. MNXR109445_c13, encoded by HLV40_RS00235 or HLV40_RS03530 or HLV40_RS04580 or HLV40_RS05375 or HLV40_RS10285 or HLV40_RS11035 or HLV40_RS11535 or HLV40_RS12360.
- MNXM1 + MNXM10 + MNXM4077 => MNXM8 + MNXM3500 in the cytosol_13. MNXR95030_c13_r, encoded by HLV40_RS04575.
- MNXM8 + MNXM3500 => MNXM1 + MNXM10 + MNXM4077 in the cytosol_13. MNXR95030_c13, encoded by HLV40_RS04575.
- 2 MNXM1 + MNXM10 + MNXM1468 => MNXM8 + H2O + MNXM1816 in the cytosol_13. MNXR109457_c13_r, encoded by HLV40_RS00235 or HLV40_RS03530 or HLV40_RS04555 or HLV40_RS04580 or HLV40_RS05375 or HLV40_RS09930 or HLV40_RS10285 or HLV40_RS10705 or HLV40_RS11035 or HLV40_RS11535 or HLV40_RS12360 or HLV40_RS14380 or HLV40_RS15635.
- MNXM8 + H2O + MNXM1816 => 2 MNXM1 + MNXM10 + MNXM1468 in the cytosol_13. MNXR109457_c13, encoded by HLV40_RS00235 or HLV40_RS03530 or HLV40_RS04555 or HLV40_RS04580 or HLV40_RS05375 or HLV40_RS09930 or HLV40_RS10285 or HLV40_RS10705 or HLV40_RS11035 or HLV40_RS11535 or HLV40_RS12360 or HLV40_RS14380 or HLV40_RS15635.
- MNXM1 + MNXM10 + MNXM1854 => MNXM8 + MNXM736417 + MNXM726899 in the cytosol_13. MNXR109469_c13_r, encoded by HLV40_RS04575.
- MNXM8 + MNXM736417 + MNXM726899 => MNXM1 + MNXM10 + MNXM1854 in the cytosol_13. MNXR109469_c13, encoded by HLV40_RS04575.
- MNXM1 + MNXM10 + MNXM4040 => MNXM8 + MNXM3486 in the cytosol_13. MNXR94914_c13_r, encoded by HLV40_RS04575.
- MNXM8 + MNXM3486 => MNXM1 + MNXM10 + MNXM4040 in the cytosol_13. MNXR94914_c13, encoded by HLV40_RS04575.
- MNXM1 + MNXM10 + MNXM6361 => MNXM8 + MNXM5475 in the cytosol_13. MNXR109500_c13_r, encoded by HLV40_RS04575.
- MNXM8 + MNXM5475 => MNXM1 + MNXM10 + MNXM6361 in the cytosol_13. MNXR109500_c13, encoded by HLV40_RS04575.
- 2 MNXM1 + MNXM10 + MNXM5467 => MNXM8 + H2O + MNXM2927 in the cytosol_13. MNXR100670_c13_r, encoded by HLV40_RS00235 or HLV40_RS03530 or HLV40_RS04580 or HLV40_RS05375 or HLV40_RS09930 or HLV40_RS10285 or HLV40_RS11035 or HLV40_RS11535 or HLV40_RS12360 or HLV40_RS14380.
- MNXM8 + H2O + MNXM2927 => 2 MNXM1 + MNXM10 + MNXM5467 in the cytosol_13. MNXR100670_c13, encoded by HLV40_RS00235 or HLV40_RS03530 or HLV40_RS04580 or HLV40_RS05375 or HLV40_RS09930 or HLV40_RS10285 or HLV40_RS11035 or HLV40_RS11535 or HLV40_RS12360 or HLV40_RS14380.
- MNXM1 + MNXM10 + MNXM5635 => MNXM8 + MNXM734595 in the cytosol_13. MNXR149252_c13_r, encoded by HLV40_RS15605.
- MNXM8 + MNXM734595 => MNXM1 + MNXM10 + MNXM5635 in the cytosol_13. MNXR149252_c13, encoded by HLV40_RS15605.
- MNXM1 + MNXM10 + MNXM731281 => MNXM8 + MNXM1018 in the cytosol_13. MNXR152733_c13_r, encoded by HLV40_RS06065.
- MNXM8 + MNXM1018 => MNXM1 + MNXM10 + MNXM731281 in the cytosol_13. MNXR152733_c13, encoded by HLV40_RS06065.
- MNXM1 + MNXM10 + MNXM1979 => MNXM8 + MNXM759 in the cytosol_13. MNXR109761_c13_r, encoded by HLV40_RS02355.
- H2O + MNXM759 => MNXM9 + MNXM1802 in the cytosol_13. MNXR95024_c13, encoded by HLV40_RS09440.
- MNXM1802 => MNXM29 + MNXM734590 in the cytosol_13. MNXR123321_c13, no gene assigned.
- MNXM735438 + MNXM29 => MNXM1 + MNXM732620 + MNXM1984 in the cytosol_13. MNXR111096_c13, encoded by HLV40_RS11660.
- 18 MNXM1 + 12 MNXM738702 + 6 MNXM731940 + MNXM8603 => 6 H2O + 12 MNXM5 + 6 MNXM13 + 6 MNXM740696 + MNXM8708 in the cytosol_13. MNXR137628_c13, encoded by HLV40_RS03995 or HLV40_RS09940 or HLV40_RS10090 or HLV40_RS11840 or HLV40_RS16605.
- MNXM5 + MNXM737068 => MNXM1 + MNXM738702 + MNXM5071 in the cytosol_13. MNXR173195_c13, encoded by HLV40_RS10880.
- MNXM1 + MNXM738702 + MNXM735438 + MNXM726122 => H2O + MNXM5 + MNXM1103693 in the cytosol_13. MNXR189763_c13, encoded by HLV40_RS10485.
- 2 MNXM1 + 2 MNXM738702 + 2 MNXM735438 + MNXM1103693 => 3 H2O + 2 MNXM5 + MNXM725963 in the cytosol_13. MNXR112236_c13, encoded by HLV40_RS10485.
- MNXM5 + MNXM740330 => MNXM1 + MNXM738702 + MNXM730690 in the cytosol_13. MNXR173234_c13, encoded by HLV40_RS10880.
- MNXM1 + MNXM738702 + MNXM726449 => MNXM5 + MNXM734600 in the cytosol_13. MNXR149752_c13, encoded by HLV40_RS15050.
- MNXM5 + MNXM740330 => MNXM1 + MNXM738702 + MNXM735718 in the cytosol_13. MNXR173235_c13, encoded by HLV40_RS10880.
- MNXM1 + MNXM738702 + MNXM163690 => MNXM5 + MNXM730973 in the cytosol_13. MNXR112445_c13, encoded by HLV40_RS15050.
- MNXM5 + MNXM162 => MNXM1 + MNXM738702 + MNXM1093495 in the cytosol_13. MNXR191205_c13, encoded by HLV40_RS16115.
- MNXM1 + MNXM738702 + MNXM1093495 => MNXM5 + MNXM89661 in the cytosol_13. MNXR191204_c13_r, encoded by HLV40_RS16115.
- MNXM5 + MNXM3963 => MNXM1 + MNXM738702 + MNXM1093495 in the cytosol_13. MNXR173259_c13, encoded by HLV40_RS16115.
- MNXM1 + MNXM738702 + MNXM1093495 => MNXM5 + MNXM162 in the cytosol_13. MNXR191205_c13_r, encoded by HLV40_RS16115.
- MNXM162 => MNXM25 + MNXM69 in the cytosol_13. MNXR191124_c13, encoded by HLV40_RS14435.
- MNXM25 + MNXM69 => MNXM3963 in the cytosol_13. MNXR173102_c13_r, encoded by HLV40_RS14435.
- MNXM3963 => MNXM25 + MNXM69 in the cytosol_13. MNXR173102_c13, encoded by HLV40_RS14435.
- MNXM1 + MNXM25 + MNXM319 => MNXM738068 + MNXM820 in the cytosol_13. MNXR104380_c13_r, encoded by HLV40_RS11425.
- MNXM738068 + MNXM1103718 + MNXM735771 => MNXM1 + MNXM11 + MNXM1103302 + MNXM730898 in the cytosol_13. MNXR188696_c13, encoded by HLV40_RS09580.
- MNXM1103302 + MNXM11392 => MNXM66 + MNXM8379 in the cytosol_13. MNXR136255_c13_r, encoded by HLV40_RS00840.
- MNXM89949 + MNXM66 => MNXM740692 + MNXM91047 in the cytosol_13. MNXR99859_c13, encoded by HLV40_RS02030 or HLV40_RS03990.
- MNXM89949 + MNXM91047 => MNXM740692 + MNXM90510 in the cytosol_13. MNXR95564_c13, encoded by HLV40_RS10160 or HLV40_RS11845.
- H2O + MNXM90510 => MNXM9 + MNXM3774 in the cytosol_13. MNXR102353_c13, no gene assigned.
- MNXM3 + MNXM3774 => MNXM1 + MNXM40333 + MNXM90510 in the cytosol_13. MNXR97097_c13, encoded by HLV40_RS09850.
- 2 MNXM1 + 2 MNXM738702 + 2 MNXM735438 + MNXM1103706 => 3 H2O + 2 MNXM5 + MNXM39206 in the cytosol_13. MNXR112235_c13, encoded by HLV40_RS10485.
- MNXM90191 + MNXM5 => MNXM1 + MNXM738702 + MNXM909 in the cytosol_13. MNXR103108_c13, encoded by HLV40_RS10880.
- MNXM1 + MNXM738702 + MNXM164167 => MNXM5 + MNXM163216 in the cytosol_13. MNXR112449_c13, encoded by HLV40_RS15050.
- MNXM5 + MNXM163216 => MNXM1 + MNXM738702 + MNXM164167 in the cytosol_13. MNXR112449_c13_r, encoded by HLV40_RS15050.
- MNXM1 + H2O + MNXM735438 + MNXM741299 => MNXM732620 + MNXM4617 in the cytosol_13. MNXR106371_c13, encoded by HLV40_RS15430 and HLV40_RS15435.
- MNXM1 + MNXM738702 + MNXM112 => MNXM5 + MNXM1233 in the cytosol_13. MNXR173151_c13, encoded by HLV40_RS10880.
- MNXM5 + MNXM1233 => MNXM1 + MNXM738702 + MNXM112 in the cytosol_13. MNXR173151_c13_r, encoded by HLV40_RS10880.
- MNXM112 => MNXM1108175 in the cytosol_13. MNXR153745_c13, encoded by HLV40_RS16140.
- MNXM8 + MNXM1108175 => MNXM1 + MNXM10 + MNXM3005 in the cytosol_13. MNXR192074_c13, encoded by HLV40_RS02875.
- MNXM1 + MNXM10 + MNXM1711 => MNXM8 + MNXM1670 in the cytosol_13. MNXR138038_c13_r, encoded by HLV40_RS02675.
- MNXM8 + MNXM1670 => MNXM1 + MNXM10 + MNXM1711 in the cytosol_13. MNXR138038_c13, encoded by HLV40_RS02675.
- 2 MNXM1 + MNXM10 + MNXM2414 => MNXM8 + H2O + MNXM2149 in the cytosol_13. MNXR103375_c13_r, encoded by HLV40_RS00235 or HLV40_RS03530 or HLV40_RS04555 or HLV40_RS04580 or HLV40_RS05375 or HLV40_RS09930 or HLV40_RS10285 or HLV40_RS10705 or HLV40_RS11035 or HLV40_RS11535 or HLV40_RS12360 or HLV40_RS14380 or HLV40_RS15635.
- MNXM8 + H2O + MNXM2149 => 2 MNXM1 + MNXM10 + MNXM2414 in the cytosol_13. MNXR103375_c13, encoded by HLV40_RS00235 or HLV40_RS03530 or HLV40_RS04555 or HLV40_RS04580 or HLV40_RS05375 or HLV40_RS09930 or HLV40_RS10285 or HLV40_RS10705 or HLV40_RS11035 or HLV40_RS11535 or HLV40_RS12360 or HLV40_RS14380 or HLV40_RS15635.
- MNXM1 + MNXM10 + MNXM6043 => MNXM8 + MNXM6494 in the cytosol_13. MNXR110642_c13_r, encoded by HLV40_RS02675.
- MNXM8 + MNXM6494 => MNXM1 + MNXM10 + MNXM6043 in the cytosol_13. MNXR110642_c13, encoded by HLV40_RS02675.
- MNXM1 + MNXM10 + MNXM4972 => MNXM8 + MNXM4910 in the cytosol_13. MNXR110652_c13_r, encoded by HLV40_RS02675.
- MNXM8 + MNXM4910 => MNXM1 + MNXM10 + MNXM4972 in the cytosol_13. MNXR110652_c13, encoded by HLV40_RS02675.
- 2 MNXM1 + MNXM10 + MNXM1949 => MNXM8 + H2O + MNXM434 in the cytosol_13. MNXR110697_c13_r, encoded by HLV40_RS03530 or HLV40_RS04555 or HLV40_RS10285 or HLV40_RS11035 or HLV40_RS11535 or HLV40_RS14380.
- MNXM8 + H2O + MNXM434 => 2 MNXM1 + MNXM10 + MNXM1949 in the cytosol_13. MNXR110697_c13, encoded by HLV40_RS03530 or HLV40_RS04555 or HLV40_RS10285 or HLV40_RS11035 or HLV40_RS11535 or HLV40_RS14380.
- MNXM1 + MNXM10 + MNXM1105842 => MNXM8 + MNXM1104590 in the cytosol_13. MNXR191993_c13_r, encoded by HLV40_RS01860.
- MNXM8 + MNXM1104590 => MNXM1 + MNXM10 + MNXM1105842 in the cytosol_13. MNXR191993_c13, encoded by HLV40_RS01860.
- MNXM1 + MNXM10 + MNXM1107851 => MNXM8 + MNXM3633 in the cytosol_13. MNXR110845_c13_r, encoded by HLV40_RS06040.
- MNXM8 + MNXM3633 => MNXM1 + MNXM10 + MNXM1107851 in the cytosol_13. MNXR110845_c13, encoded by HLV40_RS06040.
- 2 MNXM1 + MNXM10 + MNXM1475 => MNXM8 + H2O + MNXM2121 in the cytosol_13. MNXR110855_c13_r, encoded by HLV40_RS00235 or HLV40_RS03530 or HLV40_RS05375 or HLV40_RS09930 or HLV40_RS11035 or HLV40_RS11535 or HLV40_RS12360 or HLV40_RS14380.
- MNXM8 + H2O + MNXM2121 => 2 MNXM1 + MNXM10 + MNXM1475 in the cytosol_13. MNXR110855_c13, encoded by HLV40_RS00235 or HLV40_RS03530 or HLV40_RS05375 or HLV40_RS09930 or HLV40_RS11035 or HLV40_RS11535 or HLV40_RS12360 or HLV40_RS14380.
- MNXM1 + MNXM10 + MNXM733586 => MNXM8 + MNXM733956 in the cytosol_13. MNXR153353_c13_r, encoded by HLV40_RS11865.
- MNXM8 + MNXM733956 => MNXM1 + MNXM10 + MNXM733586 in the cytosol_13. MNXR153353_c13, encoded by HLV40_RS11865.
- MNXM1 + MNXM10 => MNXM8 + MNXM1108018 in the cytosol_13. MNXR101899_c13_r, encoded by HLV40_RS02740.
- MNXM8 + MNXM2011 => MNXM1 + MNXM10 + MNXM728349 in the cytosol_13. MNXR146499_c13, encoded by HLV40_RS14105.
- MNXM10 + 2 MNXM739058 => MNXM1 + MNXM8 + 2 MNXM739110 in the cytosol_13. MNXR146313_c13_r, encoded by HLV40_RS08150.
- MNXM1 + MNXM738702 + MNXM1108175 => MNXM5 + MNXM1233 in the cytosol_13. MNXR191940_c13, encoded by HLV40_RS10880.
- MNXM5 + MNXM1233 => MNXM1 + MNXM738702 + MNXM1108175 in the cytosol_13. MNXR191940_c13_r, encoded by HLV40_RS10880.
- MNXM1 + 2 H2O + MNXM6272 => MNXM729302 + MNXM331 in the cytosol_13. MNXR173257_c13, encoded by HLV40_RS01225.
- MNXM331 => MNXM741173 in the cytosol_13. MNXR100288_c13, encoded by HLV40_RS14960.
- MNXM8 + 2 MNXM741173 => MNXM1 + MNXM10 + MNXM20 + MNXM37 in the cytosol_13. MNXR100289_c13, encoded by HLV40_RS05905 or HLV40_RS05910.
- MNXM1 + MNXM10 + MNXM733553 => MNXM8 + MNXM740827 in the cytosol_13. MNXR147857_c13_r, encoded by HLV40_RS10880.
- MNXM8 + MNXM740827 => MNXM1 + MNXM10 + MNXM733553 in the cytosol_13. MNXR147857_c13, encoded by HLV40_RS10880.
- MNXM1 + MNXM10 + MNXM741253 => MNXM8 + MNXM731218 in the cytosol_13. MNXR144969_c13_r, encoded by HLV40_RS10540 or HLV40_RS11155.
- MNXM8 + MNXM731218 => MNXM1 + MNXM10 + MNXM741253 in the cytosol_13. MNXR144969_c13, encoded by HLV40_RS10540 or HLV40_RS11155.
- 2 MNXM1 + MNXM10 + MNXM737 => MNXM8 + H2O + MNXM2483 in the cytosol_13. MNXR111262_c13_r, encoded by HLV40_RS00235 or HLV40_RS03530 or HLV40_RS04555 or HLV40_RS04580 or HLV40_RS04620 or HLV40_RS05375 or HLV40_RS09930 or HLV40_RS10285 or HLV40_RS10705 or HLV40_RS11035 or HLV40_RS11535 or HLV40_RS12360 or HLV40_RS14380.
- MNXM8 + H2O + MNXM2483 => 2 MNXM1 + MNXM10 + MNXM737 in the cytosol_13. MNXR111262_c13, encoded by HLV40_RS00235 or HLV40_RS03530 or HLV40_RS04555 or HLV40_RS04580 or HLV40_RS04620 or HLV40_RS05375 or HLV40_RS09930 or HLV40_RS10285 or HLV40_RS10705 or HLV40_RS11035 or HLV40_RS11535 or HLV40_RS12360 or HLV40_RS14380.
- MNXM1 + MNXM10 + MNXM731117 => MNXM8 + MNXM1106940 in the cytosol_13. MNXR191302_c13_r, encoded by HLV40_RS15605.
- MNXM1106940 => H2O + MNXM731119 in the cytosol_13. MNXR191300_c13, encoded by HLV40_RS15605.
- H2O + MNXM731119 => MNXM1106940 in the cytosol_13. MNXR191300_c13_r, encoded by HLV40_RS15605.
- MNXM8 + MNXM1106940 => MNXM1 + MNXM10 + MNXM731117 in the cytosol_13. MNXR191302_c13, encoded by HLV40_RS15605.
- MNXM1 + MNXM10 + MNXM731112 => MNXM8 + MNXM1106938 in the cytosol_13. MNXR191306_c13_r, encoded by HLV40_RS15605.
- MNXM1106938 => H2O + MNXM731114 in the cytosol_13. MNXR191304_c13, encoded by HLV40_RS15605.
- H2O + MNXM731114 => MNXM1106938 in the cytosol_13. MNXR191304_c13_r, encoded by HLV40_RS15605.
- MNXM8 + MNXM1106938 => MNXM1 + MNXM10 + MNXM731112 in the cytosol_13. MNXR191306_c13, encoded by HLV40_RS15605.
- MNXM1 + MNXM10 + MNXM731107 => MNXM8 + MNXM1106936 in the cytosol_13. MNXR191310_c13_r, encoded by HLV40_RS15605.
- MNXM1106936 => H2O + MNXM731109 in the cytosol_13. MNXR191308_c13, encoded by HLV40_RS15605.
- H2O + MNXM731109 => MNXM1106936 in the cytosol_13. MNXR191308_c13_r, encoded by HLV40_RS15605.
- MNXM8 + MNXM1106936 => MNXM1 + MNXM10 + MNXM731107 in the cytosol_13. MNXR191310_c13, encoded by HLV40_RS15605.
- MNXM1 + MNXM10 + MNXM91783 => MNXM8 + MNXM1103305 in the cytosol_13. MNXR189195_c13_r, encoded by HLV40_RS15605.
- MNXM8 + MNXM1103305 => MNXM1 + MNXM10 + MNXM91783 in the cytosol_13. MNXR189195_c13, encoded by HLV40_RS15605.
- MNXM1 + MNXM10 + MNXM739237 => MNXM8 + MNXM730604 in the cytosol_13. MNXR150118_c13_r, encoded by HLV40_RS15605.
- MNXM8 + MNXM730604 => MNXM1 + MNXM10 + MNXM739237 in the cytosol_13. MNXR150118_c13, encoded by HLV40_RS15605.
- MNXM1 + MNXM10 + MNXM738151 => MNXM8 + MNXM738112 in the cytosol_13. MNXR111673_c13_r, encoded by HLV40_RS15605.
- MNXM8 + MNXM738112 => MNXM1 + MNXM10 + MNXM738151 in the cytosol_13. MNXR111673_c13, encoded by HLV40_RS15605.
- MNXM1 + MNXM10 + MNXM161 => MNXM8 + MNXM454 in the cytosol_13. MNXR102437_c13_r, encoded by HLV40_RS06840.
- MNXM735438 + MNXM454 => MNXM732620 + MNXM161 in the cytosol_13. MNXR102438_c13, encoded by HLV40_RS06840.
- H2O + MNXM161 => MNXM9 + MNXM311 in the cytosol_13. MNXR103368_c13, encoded by HLV40_RS11235 or HLV40_RS16165.
- MNXM9 + MNXM2620 => MNXM732487 + MNXM1103415 in the cytosol_13. MNXR113082_c13, encoded by HLV39_RS09120.
- MNXM1103415 => MNXM737603 in the cytosol_13. MNXR188460_c13, no gene assigned.
- MNXM737603 => MNXM1103415 in the cytosol_13. MNXR188460_c13_r, no gene assigned.
- MNXM732487 + MNXM1103415 => MNXM9 + MNXM2620 in the cytosol_13. MNXR113082_c13_r, encoded by HLV39_RS09120.
- MNXM9 + MNXM1365 => MNXM73 + MNXM1265 in the cytosol_13. MNXR103226_c13_r, no gene assigned.
- MNXM73 + MNXM1265 => MNXM9 + MNXM1365 in the cytosol_13. MNXR103226_c13, no gene assigned.
- MNXM1365 => MNXM9 + MNXM337 in the cytosol_13. MNXR96709_c13, encoded by HLV40_RS14355.
- MNXM337 + MNXM37 => MNXM1 + MNXM23 + MNXM741173 + MNXM188 in the cytosol_13. MNXR95843_c13, encoded by HLV40_RS00050 or HLV40_RS13835 or (HLV40_RS00050 and HLV40_RS14815).
- MNXM3 + MNXM727276 + MNXM188 => MNXM11 + MNXM728294 + MNXM1182 in the cytosol_13. MNXR106771_c13, encoded by HLV40_RS03290.
- MNXM1 + 2 H2O + MNXM5613 => MNXM729302 + MNXM1105731 in the cytosol_13. MNXR173339_c13, encoded by HLV40_RS01225.
- MNXM1105731 + MNXM737825 => H2O + MNXM88338 in the cytosol_13. MNXR152193_c13, encoded by HLV40_RS00530 or HLV40_RS03710.
- MNXM1105731 + MNXM730139 => H2O + MNXM87121 in the cytosol_13. MNXR152195_c13, encoded by HLV40_RS00530 or HLV40_RS03710.
- MNXM1105731 => MNXM1105732 in the cytosol_13. MNXR95693_c13_r, encoded by HLV40_RS08430 or HLV40_RS13200.
- MNXM1105732 + MNXM1107418 => MNXM738068 in the cytosol_13. MNXR138195_c13_r, encoded by HLV40_RS12340.
- H2O + MNXM738068 => MNXM1 + MNXM729302 + MNXM23 + MNXM124865 in the cytosol_13. MNXR96994_c13, encoded by HLV40_RS09320 or HLV40_RS11425.
- MNXM124865 + MNXM304 => MNXM1020 + 2 MNXM1107418 in the cytosol_13. MNXR138148_c13_r, no gene assigned.
- 2 MNXM1102072 + MNXM738068 + MNXM1020 => MNXM1105732 + 2 MNXM1103313 + 2 MNXM738804 + MNXM304 in the cytosol_13. MNXR174220_c13, encoded by HLV39_RS07240.